SoFBA (taritkonuntakiet/dphil-fba-models): Reactions with no subsystem (part 3 of 4)
Organism: an organism or community that the file does not name
920 reactions and 112 genes.

- MALTOSE <=> GLC + Heteroglycans in the cytosol. MALTODEG RXN c, no gene assigned.
- Heteroglycans + 0.3 aPi + 0.7 Pi <=> GLC-1-P + 0.3 H+ in the cytosol. RXN0 5184 c, no gene assigned.
- AMP [compartment p] <=> AMP [cytosol]. AMP_pc, no gene assigned.
- ILE [compartment p] <=> ILE [cytosol]. ILE_pc, no gene assigned.
- H+ [vacuole] + ILE [cytosol] => ILE [vacuole] + H+ [cytosol]. ILE PROTON vc, no gene assigned.
- H+ [vacuole] + ILE [vacuole] => ILE [cytosol] + H+ [cytosol]. ILE PROTON rev vc, no gene assigned.
- ILE [mitochondrion] <=> ILE [cytosol]. ILE_mc (EC 1.2.1.27), no gene assigned.
- GLYOX + SER => OH-PYR + GLY in the compartment x. SERINE-GLYOXYLATE-AMINOTRANSFERASE-RXN:Serine--glyoxylate aminotransferase (EC 2.6.1.45), encoded by SOLYC12G099930.1.
- GLY [compartment x] <=> GLY [cytosol]. GLY_xc, no gene assigned.
- GLY [mitochondrion] <=> GLY [cytosol]. GLY_mc, no gene assigned.
- GLY [compartment p] <=> GLY [cytosol]. GLY_pc, no gene assigned.
- H+ [vacuole] + GLY [cytosol] => GLY [vacuole] + H+ [cytosol]. GLY PROTON vc, no gene assigned.
- GLY [vacuole] + H+ [vacuole] => H+ [cytosol] + GLY [cytosol]. GLY PROTON rev vc, no gene assigned.
- NADH + H+ + OH-PYR => NAD + GLYCERATE in the compartment x. HYDROXYPYRUVATE REDUCTASE RXN NAD x, no gene assigned.
- GLYCERATE [compartment x] <=> GLYCERATE [cytosol]. Glycerate_xc, no gene assigned.
- GLYCOLLATE [compartment p] + GLYCERATE [cytosol] <=> GLYCOLLATE [cytosol] + GLYCERATE [compartment p]. GLYCERATE GLYCOLLATE pc, no gene assigned.
- GLYCOLLATE [compartment x] <=> GLYCOLLATE [cytosol]. Glycolate_xc, no gene assigned.
- GLYCOLLATE [compartment p] <=> GLYCOLLATE [cytosol]. GLYCOLLATE_pc, no gene assigned.
- UBIQUINONE [mi] + 5 H+ [mitochondrion] + NADH [mitochondrion] => NAD [mitochondrion] + 4 H+ [compartment i] + UBIQUINOL [mi]. NADH-DEHYDROG-A-RXN:NADH dehydrogenase (ubiquinone), no gene assigned.
- UBIQUINONE [mc] + 5 H+ [mitochondrion] + NADH [mitochondrion] => NAD [mitochondrion] + 4 H+ [cytosol] + UBIQUINOL [mc]. NADH-DEHYDROG-A-RXN:NADH dehydrogenase (ubiquinone), no gene assigned.
- SUC [compartment x] <=> SUC [cytosol]. SUC_xc, no gene assigned.
- THREO-DS-ISO-CITRATE [cytosol] + SUC [mitochondrion] + H+ [cytosol] <=> SUC [cytosol] + THREO-DS-ISO-CITRATE [mitochondrion] + H+ [mitochondrion]. SUC ISOCITRATE mc, no gene assigned.
- 0.7 Pi [cytosol] + 0.3 aPi [cytosol] + SUC [mitochondrion] <=> Pi [mitochondrion] + SUC [cytosol] + 0.3 H+ [cytosol]. SUC Pi mc, no gene assigned.
- FUM [cytosol] + SUC [mitochondrion] <=> FUM [mitochondrion] + SUC [cytosol]. SUC FUM mc, no gene assigned.
- SUC [mitochondrion] + SULFATE [cytosol] <=> SULFATE [mitochondrion] + SUC [cytosol]. SUC SO4 mc, no gene assigned.
- MAL [mitochondrion] + SUC [cytosol] <=> SUC [mitochondrion] + MAL [cytosol]. MAL SUC mc, no gene assigned.
- 0.7 Pi [cytosol] + MAL [mitochondrion] + 0.3 aPi [cytosol] <=> MAL [cytosol] + Pi [mitochondrion] + 0.3 H+ [cytosol]. MAL Pi mc, no gene assigned.
- MAL [cytosol] + GLT [compartment p] <=> GLT [cytosol] + MAL [compartment p]. GLT MAL pc, no gene assigned.
- GLT [compartment x] <=> GLT [cytosol]. GLT_xc, no gene assigned.
- L-ASPARTATE [mitochondrion] + GLT [cytosol] <=> L-ASPARTATE [cytosol] + GLT [mitochondrion]. L ASPARTATE GLU mc, no gene assigned.
- PRO [mitochondrion] + GLT [cytosol] <=> PRO [cytosol] + GLT [mitochondrion]. PRO GLU mc, no gene assigned.
- GLT [cytosol] + GLN [mitochondrion] <=> GLT [mitochondrion] + GLN [cytosol]. GLN GLU mc, no gene assigned.
- GLT [cytosol] + GLN [compartment p] <=> GLN [cytosol] + GLT [compartment p]. GLN GLU pc, no gene assigned.
- GLN [cytosol] => sGLN [boundary]. sGLN_biomass, no gene assigned.
- H+ [vacuole] + GLN [cytosol] => GLN [vacuole] + H+ [cytosol]. GLN PROTON vc, no gene assigned.
- H+ [vacuole] + GLN [vacuole] => H+ [cytosol] + GLN [cytosol]. GLN PROTON rev vc, no gene assigned.
- 0.35 aATP + H2O + 0.06 aXANTHOSINE-5-PHOSPHATE + GLN + 0.65 ATP + 0.93 XANTHOSINE-5-PHOSPHATE => 0.19 aGMP + AMP + 0.35 aPPI + 0.65 PPI + 0.63 H+ + 0.06 aGMP + 0.75 GMP + GLT in the cytosol. GMP-SYN-GLUT-RXN, no gene assigned.
- GLT [cytosol] => sGLU [boundary]. sGLU_biomass, no gene assigned.
- H+ [vacuole] + GLT [cytosol] => H+ [cytosol] + GLT [vacuole]. GLT PROTON vc, no gene assigned.
- H+ [vacuole] + GLT [vacuole] => GLT [cytosol] + H+ [cytosol]. GLT PROTON rev vc, no gene assigned.
- 2-KETOGLUTARATE + TYR <=> 0.47 P-HYDROXY-PHENYLPYRUVATE + GLT + 0.53 H+ + 0.53 P-HYDROXY-PHENYLPYRUVATE in the cytosol. TYROSINE-AMINOTRANSFERASE-RXN (EC 2.6.1.5), no gene assigned.
- 0.53 P-HYDROXY-PHENYLPYRUVATE + 0.47 P-HYDROXY-PHENYLPYRUVATE + OXYGEN-MOLECULE => 0.08 HOMOGENTISATE + 0.39 H+ + 0.92 HOMOGENTISATE + CARBON-DIOXIDE in the cytosol. 4-HYDROXYPHENYLPYRUVATE-DIOXYGENASE-RXN (EC 1.13.11.27), no gene assigned.
- CARBON-DIOXIDE [extracellular space] <=> CARBON-DIOXIDE [cytosol]. CO2_ec, no gene assigned.
- CARBON-DIOXIDE [mitochondrion] <=> CARBON-DIOXIDE [cytosol]. CO2_mc, no gene assigned.
- CARBON-DIOXIDE [compartment p] <=> CARBON-DIOXIDE [cytosol]. CO2_pc, no gene assigned.
- CARBON-DIOXIDE [compartment x] <=> CARBON-DIOXIDE [cytosol]. CO2_xc, no gene assigned.
- HOMOGENTISATE + OXYGEN-MOLECULE => 4-MALEYL-ACETOACETATE in the cytosol. HOMOGENTISATE-12-DIOXYGENASE-RXN (EC 1.13.11.5), no gene assigned.
- 4-MALEYL-ACETOACETATE => 4-FUMARYL-ACETOACETATE in the cytosol. MALEYLACETOACETATE-ISOMERASE-RXN (EC 5.2.1.2), no gene assigned.
- H2O + 4-FUMARYL-ACETOACETATE => FUM + H+ + ACETOACETATE in the cytosol. FUMARYLACETOACETASE-RXN (EC 3.7.1.2), no gene assigned.
- FUM [cytosol] => sFUM [boundary]. sFUM_biomass, no gene assigned.
- FUM [compartment p] <=> FUM [cytosol]. FUM_pc, no gene assigned.
- FUM [cytosol] + 2 H+ [vacuole] <=> 1.92 H+ [cytosol] + 0.08 aFUM [vacuole] + 0.92 FUM [vacuole]. FUM PROTON vc, no gene assigned.
- 0.35 aATP + 0.06 aGMP + 0.65 ATP + 0.19 aGMP + 0.75 GMP => 0.5 aGDP + 0.5 aADP + 0.5 GDP + 0.5 ADP in the cytosol. GUANYL-KIN-RXN (EC 2.7.4.8), no gene assigned.
- 0.2 aADP [compartment p] + 0.5 H+ [cytosol] + 0.8 ADP [compartment p] <=> 0.2 H+ [compartment p] + 0.5 aADP [cytosol] + 0.5 ADP [cytosol]. ADP_pc, no gene assigned.
- 0.9 ATP [compartment p] + 0.1 H+ [compartment p] + 0.5 aADP [cytosol] + 0.1 aATP [compartment p] + 0.3 aPi [cytosol] + 0.5 ADP [cytosol] + 0.7 Pi [cytosol] <=> 0.65 ATP [cytosol] + Pi [compartment p] + 0.2 aADP [compartment p] + 0.35 aATP [cytosol] + 0.45 H+ [cytosol] + 0.8 ADP [compartment p]. ATP ADP Pi pc, no gene assigned.
- 3 Pi [compartment p] + 0.6 aADP [compartment p] + 2.4 ADP [compartment p] + 14 H+ [compartment l] => 2.7 ATP [compartment p] + 11.3 H+ [compartment p] + 0.3 aATP [compartment p] + 3 H2O [compartment p]. Plastidial ATP Synthase p, no gene assigned.
- 0.9 ATP [compartment p] + 0.1 aATP [compartment p] + 0.35 H+ [cytosol] => 0.65 ATP [cytosol] + 0.1 H+ [compartment p] + 0.35 aATP [cytosol]. ATP_pc, no gene assigned. Closed in the default model.
- 0.35 aATP [cytosol] + H2O [cytosol] + 0.65 ATP [cytosol] + 1.45 H+ [cytosol] => 0.7 Pi [cytosol] + 0.5 aADP [cytosol] + 2 H+ [vacuole] + 0.5 ADP [cytosol] + 0.3 aPi [cytosol]. PROTONATP rev vc, no gene assigned.
- 0.1 aATP [mitochondrion] + 0.5 aADP [cytosol] + 0.9 ATP [mitochondrion] + 0.1 H+ [mitochondrion] + 0.5 ADP [cytosol] <=> 0.2 aADP [mitochondrion] + 0.65 ATP [cytosol] + 0.8 ADP [mitochondrion] + 0.35 aATP [cytosol] + 0.15 H+ [cytosol]. ATP ADP mc, no gene assigned.
- 2.4 ADP [mitochondrion] + 3 Pi [mitochondrion] + 10 H+ [compartment i] + 0.6 aADP [mitochondrion] => 0.3 aATP [mitochondrion] + 3 H2O [mitochondrion] + 2.7 ATP [mitochondrion] + 7.3 H+ [mitochondrion]. Mitochondrial ATP Synthase m, no gene assigned.
- AMP [cytosol] + 0.9 ATP [mitochondrion] + 0.35 H+ [cytosol] + 0.1 aATP [mitochondrion] <=> 0.65 ATP [cytosol] + AMP [mitochondrion] + 0.35 aATP [cytosol] + 0.1 H+ [mitochondrion]. ATP AMP mc, no gene assigned.
- 0.1989 ATP + 0.1071 aATP + 0.306 H2O => 0.2142 Pi + Protein processing cost + 0.153 aADP + 0.153 ADP + 0.1683 H+ + 0.0918 aPi in the cytosol. Protein Processing c, no gene assigned.
- Charged SER tRNAs [cytosol] + H2O [cytosol] + Protein polymerisation cost [cytosol] + Protein tranlocation cost [cytosol] + Protein processing cost [cytosol] => SER_tRNAs [cytosol] + 2 H+ [cytosol] + pSER [boundary]. pSER_biomass, no gene assigned.
- 0.29439 pGLU + 0.206566 pGLY + 0.88 Ca + 0.244231 pASN + 0.29439 pGLN + 1.8 K + 0.359404 pLEU + 0.312042 pVAL + 0.165404 pTYR + 0.108684 pMET + 0.206566 pTHR + 0.45611 pALA + 0.164931 pILE + 0.0787758 pHIS + 0.248709 pARG + 0.256442 pLYS + 0.58 Mg + 0.364526 pSER + 0.244231 pASP + 0.237379 pPHE => in the boundary. Biomass_tx, no gene assigned.
- H2O [cytosol] + Charged THR tRNAs [cytosol] + Protein tranlocation cost [cytosol] + Protein processing cost [cytosol] + Protein polymerisation cost [cytosol] => pTHR [boundary] + 2 H+ [cytosol] + THR_tRNAs [cytosol]. pTHR_biomass, no gene assigned.
- Protein processing cost [cytosol] + Charged GLT tRNAs [cytosol] + Protein tranlocation cost [cytosol] + Protein polymerisation cost [cytosol] + H2O [cytosol] => GLT_tRNAs [cytosol] + pGLU [boundary] + 2 H+ [cytosol]. pGLU_biomass, no gene assigned.
- H2O [cytosol] + Charged LEU tRNAs [cytosol] + Protein tranlocation cost [cytosol] + Protein polymerisation cost [cytosol] + Protein processing cost [cytosol] => pLEU [boundary] + 2 H+ [cytosol] + LEU_tRNAs [cytosol]. pLEU_biomass, no gene assigned.
- Charged PHE tRNAs [cytosol] + Protein tranlocation cost [cytosol] + Protein processing cost [cytosol] + H2O [cytosol] + Protein polymerisation cost [cytosol] => PHE_tRNAs [cytosol] + 2 H+ [cytosol] + pPHE [boundary]. pPHE_biomass, no gene assigned.
- Charged ILE tRNAs [cytosol] + H2O [cytosol] + Protein tranlocation cost [cytosol] + Protein polymerisation cost [cytosol] + Protein processing cost [cytosol] => pILE [boundary] + ILE_tRNAs [cytosol] + 2 H+ [cytosol]. pILE_biomass, no gene assigned.
- Charged ASP tRNAs [cytosol] + Protein polymerisation cost [cytosol] + Protein tranlocation cost [cytosol] + Protein processing cost [cytosol] + H2O [cytosol] => ASP_tRNAs [cytosol] + 2 H+ [cytosol] + pASP [boundary]. pASP_biomass, no gene assigned.
- Charged VAL tRNAs [cytosol] + Protein tranlocation cost [cytosol] + H2O [cytosol] + Protein polymerisation cost [cytosol] + Protein processing cost [cytosol] => VAL_tRNAs [cytosol] + pVAL [boundary] + 2 H+ [cytosol]. pVAL_biomass, no gene assigned.
- Protein tranlocation cost [cytosol] + Protein processing cost [cytosol] + H2O [cytosol] + Protein polymerisation cost [cytosol] + Charged MET tRNAs [cytosol] => pMET [boundary] + MET_tRNAs [cytosol] + 2 H+ [cytosol]. pMET_biomass, no gene assigned.
- H2O [cytosol] + Charged ALA tRNAs [cytosol] + Protein tranlocation cost [cytosol] + Protein processing cost [cytosol] + Protein polymerisation cost [cytosol] => ALA_tRNAs [cytosol] + 2 H+ [cytosol] + pALA [boundary]. pALA_biomass, no gene assigned.
- Protein processing cost [cytosol] + Charged TYR tRNAs [cytosol] + Protein tranlocation cost [cytosol] + H2O [cytosol] + Protein polymerisation cost [cytosol] => TYR_tRNAs [cytosol] + 2 H+ [cytosol] + pTYR [boundary]. pTYR_biomass, no gene assigned.
- H2O [cytosol] + Protein polymerisation cost [cytosol] + Protein tranlocation cost [cytosol] + Charged LYS tRNAs [cytosol] + Protein processing cost [cytosol] => 2 H+ [cytosol] + pLYS [boundary] + LYS_tRNAs [cytosol]. pLYS_biomass, no gene assigned.
- Charged ASN tRNAs [cytosol] + Protein polymerisation cost [cytosol] + Protein tranlocation cost [cytosol] + Protein processing cost [cytosol] + H2O [cytosol] => pASN [boundary] + 2 H+ [cytosol] + ASN_tRNAs [cytosol]. pASN_biomass, no gene assigned.
- H2O [cytosol] + Protein tranlocation cost [cytosol] + Protein processing cost [cytosol] + Protein polymerisation cost [cytosol] + Charged ARG tRNAs [cytosol] => ARG_tRNAs [cytosol] + pARG [boundary] + 2 H+ [cytosol]. pARG_biomass, no gene assigned.
- Protein processing cost [cytosol] + Charged GLN tRNAs [cytosol] + Protein polymerisation cost [cytosol] + Protein tranlocation cost [cytosol] + H2O [cytosol] => 2 H+ [cytosol] + pGLN [boundary] + GLN_tRNAs [cytosol]. pGLN_biomass, no gene assigned.
- Protein tranlocation cost [cytosol] + Charged HIS tRNAs [cytosol] + H2O [cytosol] + Protein polymerisation cost [cytosol] + Protein processing cost [cytosol] => HIS_tRNAs [cytosol] + pHIS [boundary] + 2 H+ [cytosol]. pHIS_biomass, no gene assigned.
- H2O [cytosol] + Charged GLY tRNAs [cytosol] + Protein polymerisation cost [cytosol] + Protein tranlocation cost [cytosol] + Protein processing cost [cytosol] => pGLY [boundary] + 2 H+ [cytosol] + GLY_tRNAs [cytosol]. pGLY_biomass, no gene assigned.
- Protein processing cost [cytosol] + Charged TRP tRNAs [cytosol] + Protein tranlocation cost [cytosol] + H2O [cytosol] + Protein polymerisation cost [cytosol] => pTRP [boundary] + 2 H+ [cytosol] + Charged TRP tRNAs [cytosol]. pTRP_biomass, no gene assigned.
- H2O [cytosol] + Charged CYS tRNAs [cytosol] + Protein tranlocation cost [cytosol] + Protein processing cost [cytosol] + Protein polymerisation cost [cytosol] => 2 H+ [cytosol] + pCYS [boundary] + Charged CYS tRNAs [cytosol]. pCYS_biomass, no gene assigned.
- Protein polymerisation cost [cytosol] + Charged PRO tRNAs [cytosol] + Protein tranlocation cost [cytosol] + Protein processing cost [cytosol] + H2O [cytosol] => pPRO [boundary] + 2 H+ [cytosol] + Charged PRO tRNAs [cytosol]. pPRO_biomass, no gene assigned.
- 0.7 Pi [cytosol] + 0.3 aPi [cytosol] + XYLULOSE-5-PHOSPHATE [compartment p] <=> Pi [compartment p] + XYLULOSE-5-PHOSPHATE [cytosol] + 0.3 H+ [cytosol]. X5P Pi pc, no gene assigned.
- 0.7 Pi [cytosol] + OXALACETIC_ACID [mitochondrion] + 0.3 aPi [cytosol] <=> OXALACETIC_ACID [cytosol] + Pi [mitochondrion] + 0.3 H+ [cytosol]. OAA Pi mc, no gene assigned.
- OXALACETIC_ACID [cytosol] + 2-KETOGLUTARATE [mitochondrion] <=> 2-KETOGLUTARATE [cytosol] + OXALACETIC_ACID [mitochondrion]. 2KG OAA mc, no gene assigned.
- CIT [cytosol] + 2-KETOGLUTARATE [mitochondrion] + H+ [cytosol] <=> 2-KETOGLUTARATE [cytosol] + H+ [mitochondrion] + CIT [mitochondrion]. 2KG CIT mc, no gene assigned.
- 2-KETOGLUTARATE [mitochondrion] + MAL [cytosol] <=> 2-KETOGLUTARATE [cytosol] + MAL [mitochondrion]. 2KG MAL mc, no gene assigned.
- MAL [cytosol] + 2-KETOGLUTARATE [compartment p] <=> 2-KETOGLUTARATE [cytosol] + MAL [compartment p]. 2KG MAL pc, no gene assigned.
- 2-KETOGLUTARATE [mitochondrion] + CIS-ACONITATE [cytosol] + H+ [cytosol] <=> 2-KETOGLUTARATE [cytosol] + CIS-ACONITATE [mitochondrion] + H+ [mitochondrion]. 2KG ACONITATE mc, no gene assigned.
- 2-KETOGLUTARATE [compartment x] <=> 2-KETOGLUTARATE [cytosol]. 2 KETOGLUTARATE xc, no gene assigned.
- SUC [cytosol] + 2-KETOGLUTARATE [mitochondrion] <=> 2-KETOGLUTARATE [cytosol] + SUC [mitochondrion]. 2KG SUC mc, no gene assigned.
- 2-KETOGLUTARATE [mitochondrion] + THREO-DS-ISO-CITRATE [cytosol] + H+ [cytosol] <=> 2-KETOGLUTARATE [cytosol] + THREO-DS-ISO-CITRATE [mitochondrion] + H+ [mitochondrion]. 2KG ISOCITRATE mc, no gene assigned.
- 2-KETOGLUTARATE + H+ + LYS + NADPH => H2O + SACCHAROPINE + NADP in the cytosol. 1.5.1.8-RXN, no gene assigned.
- NAD + SACCHAROPINE + H2O => GLT + H+ + ALLYSINE + NADH in the cytosol. 1.5.1.9-RXN, no gene assigned.
- NAD + H2O + ALLYSINE => 2 H+ + CPD-468 + NADH in the cytosol. ALLYSINE-DEHYDROG-RXN (EC 1.2.1.31), no gene assigned.
- 2-KETOGLUTARATE + CPD-468 => GLT + 2K-ADIPATE in the cytosol. 2-AMINOADIPATE-AMINOTRANSFERASE-RXN (EC 1.2.1.31), no gene assigned.
- 2K-ADIPATE [mitochondrion] <=> 2K-ADIPATE [cytosol]. 2K-ADIPATE_mc, no gene assigned.
- THREO-DS-ISO-CITRATE [cytosol] + OXALACETIC_ACID [mitochondrion] + H+ [cytosol] <=> OXALACETIC_ACID [cytosol] + THREO-DS-ISO-CITRATE [mitochondrion] + H+ [mitochondrion]. OAA ISOCITRATE mc, no gene assigned.
- MAL [cytosol] + OXALACETIC_ACID [mitochondrion] <=> MAL [mitochondrion] + OXALACETIC_ACID [cytosol]. OAA MAL mc, no gene assigned.
- MAL [mitochondrion] + H+ [cytosol] + THREO-DS-ISO-CITRATE [cytosol] <=> MAL [cytosol] + THREO-DS-ISO-CITRATE [mitochondrion] + H+ [mitochondrion]. MAL ISOCITRATE mc, no gene assigned.
- 0.7 MAL [vacuole] + 0.3 aMAL [vacuole] + CIT [cytosol] + H+ [cytosol] <=> 0.5 aCIT [vacuole] + 0.8 H+ [vacuole] + MAL [cytosol] + 0.5 CIT [vacuole]. MAL CIT vc, no gene assigned.
- 0.5 aCIT [vacuole] + 2.5 H+ [vacuole] + 0.5 CIT [vacuole] => 3 H+ [cytosol] + CIT [cytosol]. CIT PROTON rev vc, no gene assigned.
- CIT [cytosol] => sCIT [boundary]. sCIT_biomass, no gene assigned.
- OXALACETIC_ACID [mitochondrion] + CIT [cytosol] + H+ [cytosol] <=> OXALACETIC_ACID [cytosol] + CIT [mitochondrion] + H+ [mitochondrion]. OAA CIT mc, no gene assigned.
- CIT [cytosol] + SUC [mitochondrion] + H+ [cytosol] <=> SUC [cytosol] + H+ [mitochondrion] + CIT [mitochondrion]. SUC CIT mc, no gene assigned.
- THREO-DS-ISO-CITRATE [cytosol] + CIT [mitochondrion] <=> CIT [cytosol] + THREO-DS-ISO-CITRATE [mitochondrion]. CIT ISOCITRATE mc, no gene assigned.
- 0.5 H+ [vacuole] + CIT [cytosol] => 0.5 aCIT [vacuole] + 0.5 CIT [vacuole]. CIT PROTON vc, no gene assigned.
- CIT [compartment x] <=> CIT [cytosol]. CIT_xc, no gene assigned.
- MAL [mitochondrion] + CIT [cytosol] + H+ [cytosol] <=> MAL [cytosol] + CIT [mitochondrion] + H+ [mitochondrion]. MAL CIT mc, no gene assigned.
- CIT [mitochondrion] + CIS-ACONITATE [cytosol] <=> CIS-ACONITATE [mitochondrion] + CIT [cytosol]. CIT ACONITATE mc, no gene assigned.
- OXALACETIC_ACID [mitochondrion] + H+ [cytosol] + CIS-ACONITATE [cytosol] <=> OXALACETIC_ACID [cytosol] + CIS-ACONITATE [mitochondrion] + H+ [mitochondrion]. OAA ACONITATE mc, no gene assigned.
- MAL [mitochondrion] + H+ [cytosol] + CIS-ACONITATE [cytosol] <=> MAL [cytosol] + CIS-ACONITATE [mitochondrion] + H+ [mitochondrion]. MAL ACONITATE mc, no gene assigned.
- SUC [mitochondrion] + CIS-ACONITATE [cytosol] + H+ [cytosol] <=> CIS-ACONITATE [mitochondrion] + SUC [cytosol] + H+ [mitochondrion]. SUC ACONITATE mc, no gene assigned.
- CIS-ACONITATE [cytosol] + THREO-DS-ISO-CITRATE [mitochondrion] <=> CIS-ACONITATE [mitochondrion] + THREO-DS-ISO-CITRATE [cytosol]. ISOCITRATE ACONITATE mc, no gene assigned.
- THREO-DS-ISO-CITRATE [compartment x] <=> THREO-DS-ISO-CITRATE [cytosol]. THREO DS ISO CITRATE xc, no gene assigned.
- SUC [cytosol] => sSUC [boundary]. sSUC_biomass, no gene assigned.
- SUC [cytosol] + OXALACETIC_ACID [mitochondrion] <=> OXALACETIC_ACID [cytosol] + SUC [mitochondrion]. OAA SUC mc, no gene assigned.
- OXALACETIC_ACID [compartment p] + MAL [cytosol] <=> MAL [compartment p] + OXALACETIC_ACID [cytosol]. OAA MAL pc, no gene assigned.
- OXALACETIC_ACID [mitochondrion] + SULFATE [cytosol] <=> SULFATE [mitochondrion] + OXALACETIC_ACID [cytosol]. OAA SO4 mc, no gene assigned.
- OXALACETIC_ACID [compartment x] <=> OXALACETIC_ACID [cytosol]. OAA_xc, no gene assigned.
- 0.65 ATP + OXALACETIC_ACID + 0.35 aATP + 0.15 H+ => 0.5 aADP + CARBON-DIOXIDE + 0.5 ADP + PHOSPHO-ENOL-PYRUVATE in the cytosol. PEPCARBOXYKIN-RXN_c, no gene assigned.
- 0.7 Pi [cytosol] + PHOSPHO-ENOL-PYRUVATE [compartment p] + 0.3 aPi [cytosol] <=> Pi [compartment p] + PHOSPHO-ENOL-PYRUVATE [cytosol] + 0.3 H+ [cytosol]. PEP Pi pc, no gene assigned.
- SULFATE [cytosol] + MAL [mitochondrion] <=> SULFATE [mitochondrion] + MAL [cytosol]. MAL SO4 mc, no gene assigned.
- MAL [compartment x] <=> MAL [cytosol]. MAL_xc, no gene assigned.
- MAL [cytosol] => sMAL [boundary]. sMAL_biomass, no gene assigned.
- 0.3 H+ [vacuole] + MAL [cytosol] => 0.7 MAL [vacuole] + 0.3 aMAL [vacuole]. MAL PROTON vc, no gene assigned.
- 0.3 aMAL [vacuole] + 0.7 MAL [vacuole] + 1.7 H+ [vacuole] => 2 H+ [cytosol] + MAL [cytosol]. MAL PROTON rev vc, no gene assigned.
- UBIQUINONE [mc] + SUC [mitochondrion] => FUM [mitochondrion] + UBIQUINOL [mc]. SUCCINATE-DEHYDROGENASE-UBIQUINONE-RXN:Succinate dehydrogenase (ubiquinone), no gene assigned.
- UBIQUINONE [mi] + SUC [mitochondrion] => UBIQUINOL [mi] + FUM [mitochondrion]. SUCCINATE-DEHYDROGENASE-UBIQUINONE-RXN:Succinate dehydrogenase (ubiquinone), no gene assigned.
- 0.3 aPi [compartment x] + 0.7 Pi [compartment x] + 0.3 H+ [cytosol] <=> 0.7 Pi [cytosol] + 0.3 H+ [compartment x] + 0.3 aPi [cytosol]. Pi_xc, no gene assigned.
- 0.7 Pi [cytosol] + DIHYDROXY-ACETONE-PHOSPHATE [compartment p] + 0.3 aPi [cytosol] <=> DIHYDROXY-ACETONE-PHOSPHATE [cytosol] + Pi [compartment p] + 0.3 H+ [cytosol]. DHAP Pi pc, no gene assigned.
- DIHYDROXY-ACETONE-PHOSPHATE [compartment p] + G3P [cytosol] <=> G3P [compartment p] + DIHYDROXY-ACETONE-PHOSPHATE [cytosol]. DHAP 3PGA pc, no gene assigned.
- G3P [cytosol] + GAP [compartment p] <=> G3P [compartment p] + GAP [cytosol]. GAP 3PGA pc, no gene assigned.
- 0.7 Pi [cytosol] + G3P [compartment p] + 0.3 aPi [cytosol] <=> Pi [compartment p] + G3P [cytosol] + 0.3 H+ [cytosol]. 3PGA Pi pc, no gene assigned.
- 0.7 Pi [cytosol] + GAP [compartment p] + 0.3 aPi [cytosol] <=> GAP [cytosol] + Pi [compartment p] + 0.3 H+ [cytosol]. GAP Pi pc, no gene assigned.
- 0.7 Pi + GDP-MANNOSE + 0.3 aPi => 0.5 aGDP + MANNOSE-1P + 0.8 H+ + 0.5 GDP in the cytosol. MANNPGUANYLTRANGDP RXN c, no gene assigned.
- 0.7 Pi [cytosol] + GLC-6-P [compartment p] + 0.3 aPi [cytosol] <=> Pi [compartment p] + 0.3 H+ [cytosol] + GLC-6-P [cytosol]. G6P Pi pc, no gene assigned.
- 0.7 Pi + GDP-D-GLUCOSE + 0.3 aPi => 0.5 aGDP + GLC-1-P + 0.8 H+ + 0.5 GDP in the cytosol. RXN 10786 c, no gene assigned.
- H+ [mitochondrion] + Pi [mitochondrion] <=> 0.3 aPi [cytosol] + 0.7 H+ [cytosol] + 0.7 Pi [cytosol]. Pi PROTON mc, no gene assigned.
- 0.35 aATP [cytosol] + H2O [cytosol] + 0.65 ATP [cytosol] + 0.45 H+ [cytosol] => 0.7 Pi [cytosol] + 0.5 aADP [cytosol] + H+ [extracellular space] + 0.3 aPi [cytosol] + 0.5 ADP [cytosol]. PROTON ATPase c, no gene assigned.
- AMP [compartment x] + 0.65 ATP [cytosol] + 0.35 aATP [cytosol] + 0.35 H+ [compartment x] <=> AMP [cytosol] + 0.35 aATP [compartment x] + 0.35 H+ [cytosol] + 0.65 ATP [compartment x]. AMP ATP xc, no gene assigned.
- ACET + 0.35 aATP + CO-A + 0.65 ATP => AMP + ACETYL-COA + 0.65 PPI + 0.35 aPPI in the compartment x. ACETATE COA LIGASE RXN x, no gene assigned.
- 0.35 aPPI + H2O + 0.65 PPI => 1.4 Pi + 0.75 H+ + 0.6 aPi in the compartment x. INORGPYROPHOSPHAT-RXN:Inorganic pyrophosphatase (EC 3.6.1.1), encoded by (SOLYC08G083370.2) or (SOLYC03G121420.2) or (SOLYC00G112810.1) or (SOLYC04G071880.2) or (SOLYC06G068240.2) or (SOLYC01G100390.2) or (SOLYC09G010380.2) or (SOLYC02G085050.2) or (SOLYC02G069550.1) or (SOLYC01G106430.2) or (SOLYC06G062540.2) or (SOLYC12G009840.1) or (SOLYC03G117480.2) or (SOLYC10G047950.1) or (SOLYC06G062550.2) or (SOLYC06G062560.1) or (SOLYC12G055830.1) or (SOLYC07G021710.2) or (SOLYC07G007600.2) or (SOLYC03G121430.1) or (SOLYC08G013680.2).
- 7 OXYGEN-MOLECULE + 7 H2O + 0.35 aATP + 8 CO-A + PALMITATE + 0.65 ATP + 7 NAD => AMP + 0.35 aPPI + 7 HYDROGEN-PEROXIDE + 7 NADH + 8 ACETYL-COA + 7 H+ + 0.65 PPI in the compartment x. Beta-Oxidation, no gene assigned.
- 0.65 ATP [cytosol] + H2O [cytosol] + PALMITATE [cytosol] + 0.35 aATP [cytosol] => AMP [cytosol] + FattyAcid [boundary] + 0.65 PPI [cytosol] + 0.35 aPPI [cytosol]. FattyAcid_biomass, no gene assigned.
- H2O [cytosol] + 0.65 PPI [cytosol] + 0.25 H+ [cytosol] + 0.35 aPPI [cytosol] => 1.4 Pi [cytosol] + H+ [vacuole] + 0.6 aPi [cytosol]. PROTON PPi rev vc, no gene assigned.
- H2O + 0.65 PPI + 0.35 aPPI => 1.4 Pi + 0.75 H+ + 0.6 aPi in the cytosol. INORGPYROPHOSPHAT-RXN:Inorganic pyrophosphatase (EC 3.6.1.1), encoded by (SOLYC08G083370.2) or (SOLYC03G121420.2) or (SOLYC00G112810.1) or (SOLYC04G071880.2) or (SOLYC06G068240.2) or (SOLYC01G100390.2) or (SOLYC09G010380.2) or (SOLYC02G085050.2) or (SOLYC02G069550.1) or (SOLYC01G106430.2) or (SOLYC06G062540.2) or (SOLYC12G009840.1) or (SOLYC03G117480.2) or (SOLYC10G047950.1) or (SOLYC06G062550.2) or (SOLYC06G062560.1) or (SOLYC12G055830.1) or (SOLYC07G021710.2) or (SOLYC07G007600.2) or (SOLYC03G121430.1) or (SOLYC08G013680.2).
- H2O + 0.65 ATP + 0.35 aATP + ATP NADPH pseudo day night => 0.7 Pi + 0.5 aADP + 0.5 ADP + 0.55 H+ + 0.3 aPi + ATP NADPH pseudo night in the cytosol. ATPase_tx, no gene assigned.
- 1.445 H2O + 0.93925 ATP + 0.50575 aATP => 1.0115 Pi + 0.7225 aADP + 0.7225 ADP + 0.79475 H+ + Protein tranlocation cost + 0.4335 aPi in the cytosol. Protein Translocation c, no gene assigned.
- 0.65 ATP [cytosol] + 0.35 aATP [cytosol] + MANNOSE [cytosol] => 1.15 H+ [compartment p] + MANNOSE-6P [cytosol] + 0.2 aADP [compartment p] + 0.8 ADP [compartment p]. HEXOKINASE-RXN MANNOSE c (EC 2.7.1.1), encoded by (SOLYC12G008510.1) or (SOLYC11G065220.1) or (SOLYC03G121070.2) or (SOLYC02G091830.2) or (SOLYC06G066440.2) or (SOLYC04G081400.2).
- MANNOSE-6P + 3 H+ + NADPH => MANNITOL_1P + NADP in the cytosol. MANNOSE-6-PHOSPHATE-6-REDUCTASE-RXN_c, no gene assigned.
- H2O + MANNITOL_1P => 0.7 Pi + MANNITOL + 1.7 H+ + 0.3 aPi in the cytosol. MANNITOL-1-PHOSPHATASE-RXN_c, no gene assigned.
- NAD + MANNITOL => MANNOSE + H+ + NADH in the cytosol. 1.1.1.255-RXN_c, no gene assigned.
- 0.8 ADP + 0.2 aADP + 0.79 CTP + 0.21 CTP <=> 0.9 ATP + 0.21 CDP + 0.1 aATP + 0.79 CDP + 0.1 H+ in the compartment p. CDPKIN-RXN (EC 2.7.4.6), no gene assigned.
- 0.21 CDP + Reduced thioredoxin + 0.79 CDP => 0.79 dCDP + 0.21 dCDP + H2O + Oxidized thioredoxin in the compartment p. CDPREDUCT-RXN (EC 1.17.4.1), no gene assigned.
- 0.9 ATP + 0.79 dCDP + 0.21 dCDP + 0.1 aATP + 0.1 H+ => 0.79 dCTP + 0.2 aADP + 0.8 ADP + 0.21 dCTP in the compartment p. DCDPKIN-RXN (EC 2.7.4.6), no gene assigned.
- Reduced thioredoxin + 0.2 aADP + 0.8 ADP + 0.01 H+ => Oxidized thioredoxin + 0.21 dADP + H2O + 0.79 dADP in the compartment p. ADPREDUCT-RXN (EC 1.17.4.1), no gene assigned.
- 0.9 ATP + 0.1 H+ + 0.21 dADP + 0.1 aATP + 0.79 dADP => 0.2 aADP + 0.21 dATP + 0.8 ADP + 0.79 dATP in the compartment p. DADPKIN-RXN (EC 2.7.4.6), no gene assigned.
- NADPH + Oxidized thioredoxin + H+ => Reduced thioredoxin + NADP in the compartment p. THIOREDOXIN-REDUCT-NADPH-RXN (EC 1.8.1.9), no gene assigned.
- Reduced thioredoxin + 0.2 GDP + 0.8 aGDP => 1.1 H+ + Oxidized thioredoxin + 0.4 dGDP + H2O + 0.1 dGDP + 0.5 dGDP in the compartment p. GDPREDUCT-RXN (EC 1.17.4.1), no gene assigned.
- 0.9 ATP + 0.1 H+ + 0.4 dGDP + 0.1 aATP + 0.5 dGDP + 0.1 dGDP => 0.8 ADP + 0.2 aADP + 0.1 dGTP + 0.5 dGTP + 0.4 dGTP in the compartment p. DGDPKIN-RXN (EC 2.7.4.6), no gene assigned.
- 0.19 aUDP + 0.81 UDP + Reduced thioredoxin => Oxidized thioredoxin + 0.81 dUDP + H2O + 0.19 dUDP in the compartment p. UDPREDUCT-RXN (EC 1.17.4.1), no gene assigned.
- 0.9 ATP + 0.1 H+ + 0.1 aATP + 0.81 dUDP + 0.19 dUDP => 0.81 dUTP + 0.19 dUTP + 0.2 aADP + 0.8 ADP in the compartment p. DUDPKIN-RXN (EC 2.7.4.6), no gene assigned.
- 0.81 dUTP + 0.19 dUTP + H2O => 1.19 H+ + PPI + dUMP in the compartment p. DUTP-PYROP-RXN (EC 3.6.1.9), no gene assigned.
- dUMP [compartment p] <=> dUMP [cytosol]. dUMP_pc, no gene assigned.
- dUMP [mitochondrion] <=> dUMP [cytosol]. dUMP_mc, no gene assigned.
- 0.9 ATP + 0.1 aATP + ACET + CO-A => 0.55 H+ + 0.45 bPPI + 0.55 PPI + ACETYL-COA + AMP in the compartment p. ACETATE COA LIGASE RXN p, no gene assigned.
- 0.55 PPI + H2O + 0.45 bPPI => 0.55 H+ + 2 Pi in the compartment p. INORGPYROPHOSPHAT-RXN:Inorganic pyrophosphatase (EC 3.6.1.1), encoded by (SOLYC08G083370.2) or (SOLYC03G121420.2) or (SOLYC00G112810.1) or (SOLYC04G071880.2) or (SOLYC06G068240.2) or (SOLYC01G100390.2) or (SOLYC09G010380.2) or (SOLYC02G085050.2) or (SOLYC02G069550.1) or (SOLYC01G106430.2) or (SOLYC06G062540.2) or (SOLYC12G009840.1) or (SOLYC03G117480.2) or (SOLYC10G047950.1) or (SOLYC06G062550.2) or (SOLYC06G062560.1) or (SOLYC12G055830.1) or (SOLYC07G021710.2) or (SOLYC07G007600.2) or (SOLYC03G121430.1) or (SOLYC08G013680.2).
- 0.45 bPPI + 0.55 PPI + N-5-PHOSPHORIBOSYL-ANTHRANILATE_p + 0.65 H+ <=> ANTHRANILATE_p + 0.8 PRPP + 0.2 aPRPP in the compartment p. PRTRANS-RXN_p, no gene assigned.
- CHORISMATE + GLN <=> H+ + GLT + PYRUVATE + ANTHRANILATE_p in the compartment p. ANTHRANSYN-RXN_p, no gene assigned.
- PYRUVATE [compartment p] <=> PYRUVATE [cytosol]. PYRUVATE_pc, no gene assigned.
- H+ [mitochondrion] + PYRUVATE [mitochondrion] <=> H+ [cytosol] + PYRUVATE [cytosol]. PYRUVATE PROTON mc, no gene assigned.
- 0.2 aPRPP + 0.8 PRPP + OROTATE + H+ => OROTIDINE-5-PHOSPHATE + 0.55 PPI + 0.45 bPPI in the compartment p. OROPRIBTRANS-RXN (EC 2.4.2.10), no gene assigned.
- H+ + OROTIDINE-5-PHOSPHATE => UMP + CARBON-DIOXIDE in the compartment p. OROTPDECARB-RXN (EC 4.1.1.23), no gene assigned.
- 0.9 ATP + 0.29 H+ + 0.1 aATP + UMP => 0.19 aUDP + 0.81 UDP + 0.2 aADP + 0.8 ADP in the compartment p. RXN-12002 (EC 2.7.4.14), no gene assigned.
- 0.8 PHYTYL-PYROPHOSPHATE_p + CHLOROPHYLLIDE-A_p + 0.2 aPHYTYL-PYROPHOSPHATE_p <=> 0.65 H+ + 0.45 bPPI + CHLOROPHYLL-A_p + 0.55 PPI in the compartment p. RXN1F-66_p, no gene assigned.
- 0.2 aPRPP + 0.8 PRPP + H2O + GLN => GLT + 0.5 5-P-BETA-D-RIBOSYL-AMINE + 0.45 bPPI + 0.5 5-P-BETA-D-RIBOSYL-AMINE + 0.55 PPI in the compartment p. PRPPAMIDOTRANS-RXN (EC 2.4.2.14), no gene assigned.
- 0.9 ATP + 0.5 5-P-BETA-D-RIBOSYL-AMINE + 0.5 5-P-BETA-D-RIBOSYL-AMINE + 0.1 aATP + GLY => 0.9 H+ + 1.1 Pi + 0.58 5-PHOSPHO-RIBOSYL-GLYCINEAMIDE + 0.2 aADP + 0.42 5-PHOSPHO-RIBOSYL-GLYCINEAMIDE + 0.8 ADP in the compartment p. GLYRIBONUCSYN-RXN (EC 6.3.4.13), no gene assigned.
- 0.42 5-PHOSPHO-RIBOSYL-GLYCINEAMIDE + 0.58 5-PHOSPHO-RIBOSYL-GLYCINEAMIDE + 10-FORMYL-THF => H+ + THF + 5-P-RIBOSYL-N-FORMYLGLYCINEAMIDE in the compartment p. GART-RXN (EC 2.1.2.2), no gene assigned.
- 0.9 ATP + 0.1 aATP + 5-P-RIBOSYL-N-FORMYLGLYCINEAMIDE + H2O + GLN => Pi + GLT + 0.8 5-PHOSPHORIBOSYL-N-FORMYLGLYCINEAMIDINE + 0.2 aADP + 0.8 ADP + 0.2 5-PHOSPHORIBOSYL-N-FORMYLGLYCINEAMIDINE + H+ in the compartment p. FGAMSYN-RXN (EC 6.3.5.3), no gene assigned.
- 0.9 ATP + 0.8 5-PHOSPHORIBOSYL-N-FORMYLGLYCINEAMIDINE + 0.1 aATP + 0.2 5-PHOSPHORIBOSYL-N-FORMYLGLYCINEAMIDINE => Pi + 0.54 5-PHOSPHORIBOSYL-5-AMINOIMIDAZOLE + H+ + 0.2 aADP + 0.8 ADP + H2O + 0.46 5-PHOSPHORIBOSYL-5-AMINOIMIDAZOLE in the compartment p. AIRS-RXN (EC 6.3.3.1), no gene assigned.
- 0.46 5-PHOSPHORIBOSYL-5-AMINOIMIDAZOLE + 0.54 5-PHOSPHORIBOSYL-5-AMINOIMIDAZOLE + HCO3 => 0.12 aPHOSPHORIBOSYL-CARBOXY-AMINOIMIDAZOLE + 0.88 PHOSPHORIBOSYL-CARBOXY-AMINOIMIDAZOLE in the compartment p. AIRCARBOXY-RXN (EC 4.1.1.21), no gene assigned.
- 0.9 ATP + 0.1 aATP + L-ASPARTATE + 0.88 PHOSPHORIBOSYL-CARBOXY-AMINOIMIDAZOLE + 0.12 aPHOSPHORIBOSYL-CARBOXY-AMINOIMIDAZOLE => Pi + 0.2 aADP + P-RIBOSYL-4-SUCCCARB-AMINOIMIDAZOLE + 0.8 ADP in the compartment p. SAICARSYN-RXN (EC 6.3.2.6), no gene assigned.
- P-RIBOSYL-4-SUCCCARB-AMINOIMIDAZOLE => AICAR + FUM in the compartment p. AICARSYN-RXN (EC 4.3.2.2), no gene assigned.
- THF [compartment p] <=> THF [cytosol]. THF_pc, no gene assigned.
- THF [mitochondrion] <=> THF [cytosol]. THF_mc, no gene assigned.
- FORMATE [compartment p] + 0.9 ATP [compartment p] + 0.4 H+ [compartment p] + 0.1 aATP [compartment p] + THF [compartment p] => 0.7 Pi [cytosol] + 0.2 aADP [compartment p] + 0.8 ADP [compartment p] + 10-FORMYL-THF [compartment p] + 0.3 aPi [cytosol]. FORMATETHFLIG-RXN_p, no gene assigned.
- 10-FORMYL-THF [compartment p] <=> 10-FORMYL-THF [cytosol]. 10 FORMYL THF pc, no gene assigned.
- 0.9 ATP + 0.82 UTP + 0.1 aATP + 0.18 UTP + H2O + GLN => 0.8 ADP + GLT + 0.45 bPPI + 0.2 aADP + 0.79 CTP + 0.55 PPI + 0.21 CTP + 7.01 H+ in the compartment p. CTPSYN-RXN (EC 6.3.4.2), no gene assigned.
- 0.9 ATP + 0.5 GMP + 0.5 GMP + 0.1 aATP => 0.2 aADP + 0.8 ADP + 0.8 aGDP + 0.2 GDP in the compartment p. GUANYL-KIN-RXN (EC 2.7.4.8), no gene assigned.
- 0.35 aATP + 0.65 ATP + dTMP + 0.66 H+ => 0.51 dTDP + 0.5 aADP + 0.49 dTDP + 0.5 ADP in the cytosol. DTMPKI-RXN (EC 2.7.4.9), no gene assigned.
- 0.35 aATP + 0.65 ATP + 0.51 dTDP + 0.49 dTDP + 0.15 H+ => 0.51 dTTP + 0.5 aADP + 0.49 dTTP + 0.5 ADP in the cytosol. DTDPKIN-RXN (EC 2.7.4.6), no gene assigned.
- H2O + 0.65 ATP + 0.35 aATP + MET => 0.7 Pi + S-ADENOSYLMETHIONINE + 0.65 PPI + 0.7 H+ + 0.35 aPPI + 0.3 aPi in the cytosol. S-ADENMETSYN-RXN (EC 2.5.1.6), no gene assigned.
- 0.1 aATP + 0.9 ATP + HCO3 + 3-METHYL-CROTONYL-COA => 0.5 aADP + Pi + 0.5 ADP + TRANS-3-METHYL-GLUTACONYL-COA + 0.6 H+ in the mitochondrion. METHYLCROTONYL-COA-CARBOXYLASE-RXN (EC 6.4.1.4), no gene assigned.
- H2O + TRANS-3-METHYL-GLUTACONYL-COA => 3-HYDROXY-3-METHYL-GLUTARYL-COA in the mitochondrion. METHYLGLUTACONYL-COA-HYDRATASE-RXN (EC 4.2.1.18), no gene assigned.
- 3-HYDROXY-3-METHYL-GLUTARYL-COA => 3-KETOBUTYRATE + ACETYL-COA in the mitochondrion. HYDROXYMETHYLGLUTARYL-COA-LYASE-RXN (EC 4.1.3.4), no gene assigned.
- 0.5 GMP [compartment p] + 0.5 GMP [compartment p] <=> 0.06 aGMP [cytosol] + 0.19 aGMP [cytosol] + 0.75 GMP [cytosol]. GMP_pc (EC 2.7.4.8), no gene assigned.
- 2-KETOGLUTARATE + 0.08 CYS + 0.08 H+ + 0.92 CYS <=> GLT + 3-MERCAPTO-PYRUVATE in the mitochondrion. CYSTEINE-AMINOTRANSFERASE-RXN (EC 2.6.1.3), no gene assigned.
- 3-MERCAPTO-PYRUVATE + 0.02 H+ + GLUTATHIONE => 0.03 CPD-11281 + PYRUVATE + 0.05 CPD-11281 + 0.92 CPD-11281 in the mitochondrion. MercaptoPyruvateSulfurtransferase, no gene assigned.
- OXYGEN-MOLECULE + 0.03 CPD-11281 + 0.05 CPD-11281 + 0.92 CPD-11281 + H2O => 0.15 aSO3 + 0.85 SO3 + 1.87 H+ + GLUTATHIONE in the mitochondrion. RXN-13161 (EC 1.13.11.18), no gene assigned.
- OXYGEN-MOLECULE + 0.15 aSO3 + 0.85 SO3 + H2O => SULFATE + HYDROGEN-PEROXIDE + 0.15 H+ in the mitochondrion. SULFITE-OXIDASE-RXN (EC 1.8.3.1), no gene assigned.
- HYDROGEN-PEROXIDE + ASCORBATE => L-DEHYDRO-ASCORBATE + 2 H2O in the mitochondrion. L-ASCORBATE-PEROXIDASE-RXN:L-ascorbate peroxidase (EC 1.11.1.11), encoded by (SOLYC08G059760.2) or (SOLYC06G005160.2) or (SOLYC06G005150.2) or (SOLYC09G007270.2) or (SOLYC01G111510.2) or (SOLYC04G074640.2) or (SOLYC02G083620.2) or (SOLYC06G060260.2) or (SOLYC02G083630.2) or (SOLYC11G018550.2).
- PRO [mitochondrion] <=> PRO [cytosol]. PRO_mc, no gene assigned.
- H+ [vacuole] + PRO [cytosol] => PRO [vacuole] + H+ [cytosol]. PRO PROTON vc, no gene assigned.
- H+ [vacuole] + PRO [vacuole] => PRO [cytosol] + H+ [cytosol]. PRO PROTON rev vc, no gene assigned.
- L-ASPARTATE [compartment x] <=> L-ASPARTATE [cytosol]. L ASPARTATE xc, no gene assigned.
- L-ASPARTATE [cytosol] + H+ [vacuole] => L-ASPARTATE [vacuole] + H+ [cytosol]. L ASPARTATE PROTON vc, no gene assigned.
- H+ [vacuole] + L-ASPARTATE [vacuole] => H+ [cytosol] + L-ASPARTATE [cytosol]. L ASPARTATE PROTON rev vc, no gene assigned.
- L-ASPARTATE [cytosol] => sASP [boundary]. sASP_biomass, no gene assigned.
- L-ASPARTATE [compartment p] <=> L-ASPARTATE [cytosol]. L ASPARTATE pc, no gene assigned.